One subsystem of AGORA2 Ruminococcus obeum A2 162, a genome-scale metabolic model of Ruminococcus obeum A2 162, version 2.01: 4 reactions and 3 genes.

reaction | equation | compartment | EC | gene rule | PMID
Adenine Phosphoribosyltransferase | Adenine + 5-Phospho-alpha-D-ribose 1-diphosphate => AMP + Diphosphate | cytosol | 2.4.2.7, 2.4.2.8 | 657314.3.peg.687 | -
Guanine Phosphoribosyltransferase | Guanine + 5-Phospho-alpha-D-ribose 1-diphosphate => GMP + Diphosphate | cytosol | 2.4.2.22, 2.4.2.7, 2.4.2.8 | 657314.3.peg.1985 | -
Hypoxanthine Phosphoribosyltransferase (Hypoxanthine) | Hypoxanthine + 5-Phospho-alpha-D-ribose 1-diphosphate => IMP + Diphosphate | cytosol | 2.4.2.8 | 657314.3.peg.1985 | -
uracil phosphoribosyltransferase | 5-Phospho-alpha-D-ribose 1-diphosphate + uracil => Diphosphate + UMP | cytosol | 2.4.2.9 | 657314.3.peg.172 | -

Subsystem: Nucleotide salvage pathway